Alanine, aspartate and glutamate metabolism in Sphingomonas sp. Leaf34
Subsystem of Sphingomonas sp. Leaf34 (dtriadis/ModelSEEDpy), a genome-scale metabolic model of Sphingomonas sp. Leaf34. It holds 14 reactions and 19 genes.
The model file names no subsystems; reactions are grouped by the subsystem or pathway that their identifiers have in BiGG, VMH, KEGG or MetaCyc, so a group may be only a fragment of its pathway.

reaction | equation | compartment | EC | gene rule | PMID
rxn00262_c0: L-Aspartic acid:oxygen oxidoreductase (deaminating) | H2O + O2 + L-Aspartate → NH3 + H2O2 + Oxaloacetate | cytosol | 1.4.3.16, 1.4.3.2 | ASF00_RS01545 | -
rxn00260_c0: L-Aspartate:2-oxoglutarate aminotransferase | 2-Oxoglutarate + L-Aspartate ⇌ L-Glutamate + Oxaloacetate | cytosol | 2.6.1.1 | ASF00_RS03595 or ASF00_RS16640 or ASF00_RS04885 | -
rxn00555_c0: L-glutamine:D-fructose-6-phosphate isomerase (deaminating) | L-Glutamine + D-fructose-6-phosphate ⇌ L-Glutamate + D-Glucosamine phosphate | cytosol | 2.6.1.16 | ASF00_RS01225 | -
rxn00182_c0: L-Glutamate:NAD+ oxidoreductase (deaminating) | H2O + NAD + L-Glutamate ⇌ NADH + NH3 + 2-Oxoglutarate + H+ | cytosol | 1.4.1.2, 1.4.1.3, 1.4.1.4 | ASF00_RS04455 | -
rxn00184_c0: L-Glutamate:NADP+ oxidoreductase (deaminating) | H2O + NADP + L-Glutamate ⇌ NADPH + NH3 + 2-Oxoglutarate + H+ | cytosol | 1.4.1.3, 1.4.1.4 | ASF00_RS17385 or ASF00_RS17380 | -
rxn00085_c0: L-Glutamate:NADP+ oxidoreductase (transaminating) | NADP + 2 L-Glutamate ⇌ NADPH + 2-Oxoglutarate + L-Glutamine + H+ | cytosol | 1.4.1.13 | ASF00_RS17385 and ASF00_RS17380 | -
rxn00416_c0: L-aspartate:L-glutamine amido-ligase (AMP-forming) | H2O + ATP + L-Aspartate + L-Glutamine → PPi + AMP + L-Glutamate + 2 H+ + L-Asparagine | cytosol | 6.3.5.4 | ASF00_RS10415 or ASF00_RS09980 | -
rxn00187_c0: L-Glutamate:ammonia ligase (ADP-forming) | ATP + NH3 + L-Glutamate → ADP + Phosphate + L-Glutamine + H+ | cytosol | 6.3.1.2 | ASF00_RS06335 | -
rxn00189_c0: L-Glutamine amidohydrolase | H2O + L-Glutamine → NH3 + L-Glutamate | cytosol | 3.5.1.2, 3.5.1.38, 6.3.5.4 | ASF00_RS11055 and ASF00_RS11065 and ASF00_RS00680 | -
rxn00504_c0: (S)-1-pyrroline-5-carboxylate:NADP+ oxidoreductase | 2 H2O + NADP + 1-Pyrroline-5-carboxylate ⇌ NADPH + L-Glutamate + H+ | cytosol | 1.5.1.12 | ASF00_RS07130 | -
rxn00113_c0: Carbon-dioxide:ammonia ligase (ADP-forming,carbamate-phosphorylating) | H2O + 2 ATP + CO2 + NH3 → 2 ADP + Phosphate + 3 H+ + Carbamoylphosphate | cytosol | 6.3.4.16, 6.3.4.16- | ASF00_RS12520 | -
rxn00278_c0: L-Alanine:NAD+ oxidoreductase (deaminating) | H2O + NAD + L-Alanine ⇌ NADH + NH3 + Pyruvate + H+ | cytosol | 1.4.1.1 | ASF00_RS10095 | -
rxn01434_c0: L-Citrulline:L-aspartate ligase (AMP-forming) | ATP + L-Aspartate + Citrulline → PPi + AMP + 2 H+ + L-Argininosuccinate | cytosol | 6.3.4.5 | ASF00_RS17420 | -
rxn00802_c0: 2-(Nomega-L-arginino)succinate arginine-lyase (fumarate-forming) | L-Argininosuccinate ⇌ L-Arginine + Fumarate | cytosol | 4.3.2.1 | ASF00_RS04165 | -

Genes: ASF00_RS01545, ASF00_RS10415, ASF00_RS09980, ASF00_RS04165, ASF00_RS01225, ASF00_RS04455, ASF00_RS06335, ASF00_RS12520, ASF00_RS11055, ASF00_RS11065, ASF00_RS00680, ASF00_RS17385, ASF00_RS17380, ASF00_RS10095, ASF00_RS03595, ASF00_RS16640, ASF00_RS04885, ASF00_RS17420, ASF00_RS07130